# Fatty acid metabolism - Methanobrevibacter sp. TLL-48-HuF1
KEGG pathway metv01212
Organism: Methanobrevibacter sp. TLL-48-HuF1 (Prokaryotes > Archaea > Methanobacteriota > Methanobrevibacter)
Projected from a reference pathway through KEGG orthologs, so not all of it need apply to this organism.
Class: Pathway map

[Reactions]
(S)-3-Hydroxyhexadecanoyl-CoA <=> 3-Oxopalmitoyl-CoA. (S)-3-Hydroxyhexadecanoyl-CoA + NAD+ <=> 3-Oxopalmitoyl-CoA + NADH + H+ (R04737, EC 1.1.1.35). Catalysed by 3-hydroxyacyl-CoA dehydrogenase: K4897_06650.
(S)-3-Hydroxytetradecanoyl-CoA <=> 3-Oxotetradecanoyl-CoA. (S)-3-Hydroxytetradecanoyl-CoA + NAD+ <=> 3-Oxotetradecanoyl-CoA + NADH (R04739, EC 1.1.1.35). Catalysed by 3-hydroxyacyl-CoA dehydrogenase: K4897_06650.
(S)-3-Hydroxydodecanoyl-CoA <=> 3-Oxododecanoyl-CoA. (S)-3-Hydroxydodecanoyl-CoA + NAD+ <=> 3-Oxododecanoyl-CoA + NADH + H+ (R04741, EC 1.1.1.35). Catalysed by 3-hydroxyacyl-CoA dehydrogenase: K4897_06650.
(S)-Hydroxydecanoyl-CoA <=> 3-Oxodecanoyl-CoA. (S)-Hydroxydecanoyl-CoA + NAD+ <=> 3-Oxodecanoyl-CoA + NADH + H+ (R04743, EC 1.1.1.35). Catalysed by 3-hydroxyacyl-CoA dehydrogenase: K4897_06650.
(S)-3-Hydroxyoctanoyl-CoA <=> 3-Oxooctanoyl-CoA. (S)-3-Hydroxyoctanoyl-CoA + NAD+ <=> 3-Oxooctanoyl-CoA + NADH + H+ (R04745, EC 1.1.1.35). Catalysed by 3-hydroxyacyl-CoA dehydrogenase: K4897_06650.
(S)-Hydroxyhexanoyl-CoA <=> 3-Oxohexanoyl-CoA. (S)-Hydroxyhexanoyl-CoA + NAD+ <=> 3-Oxohexanoyl-CoA + NADH + H+ (R04748, EC 1.1.1.35). Catalysed by 3-hydroxyacyl-CoA dehydrogenase: K4897_06650.
3-Oxohexanoyl-CoA <=> Butanoyl-CoA + Acetyl-CoA. Acetyl-CoA + Butanoyl-CoA <=> CoA + 3-Oxohexanoyl-CoA (R01177, EC 2.3.1.9). Catalysed by acetyl-CoA C-acetyltransferase: K4897_08690.
(S)-3-Hydroxybutanoyl-CoA <=> Acetoacetyl-CoA. (S)-3-Hydroxybutanoyl-CoA + NAD+ <=> Acetoacetyl-CoA + NADH + H+ (R01975, EC 1.1.1.35). Catalysed by 3-hydroxyacyl-CoA dehydrogenase: K4897_06650.
Acetoacetyl-CoA <=> Acetyl-CoA. 2 Acetyl-CoA <=> CoA + Acetoacetyl-CoA (R00238, EC 2.3.1.9). Catalysed by acetyl-CoA C-acetyltransferase: K4897_08690.
Hexadecanoic acid => Palmitoyl-CoA. ATP + Hexadecanoic acid + CoA <=> AMP + Palmitoyl-CoA + Diphosphate (R01280, EC 6.2.1.3). Catalysed by long-chain-fatty-acid---CoA ligase: K4897_02385.

[Modules complete in this genome]
beta-Oxidation, acyl-CoA synthesis (M00086)
